Branched Chain Amino Acid Biosynthesis in an organism or community that the file does not name
Subsystem of 2015_07_22_model (marichards/methanococcus), a genome-scale metabolic model of an organism or community that the file does not name. It holds 8 reactions and 6 genes.

reaction | equation | compartment | EC | gene rule | PMID
L-Leucine:2-oxoglutarate aminotransferase | 2-Oxoglutarate + L-Leucine ⇌ L-Glutamate + 4MOP | cytosol | 2.6.1.42, 2.6.1.6, 2.6.1.67 | mmp0132 | -
2,3-Dihydroxy-3-methylbutanoate hydro-lyase | 2_3-Dihydroxy-isovalerate → H2O + 3-Methyl-2-oxobutanoate | cytosol | 4.2.1.9 | mmp0318 | -
3-Carboxy-3-hydroxy-4-methylpentanoate 3-methyl-2-oxobutanoate-lyase | Acetyl-CoA + H2O + 3-Methyl-2-oxobutanoate → H + CoA + 2-Isopropylmalate | cytosol | 2.3.3.13, 4.1.3.12 | mmp1063 | -
2-Isopropylmalate hydro-lyase | 2-Isopropylmalate ⇌ H2O + 2-Isopropylmaleate | cytosol | 4.2.1.33 | mmp0136 or mmp1149 | -
3-Isopropylmalate hydro-lyase | 3-Isopropylmalate ⇌ H2O + 2-Isopropylmaleate | cytosol | 4.2.1.33 | mmp1149 and mmp0136 | -
(R)-2,3-Dihydroxy-3-methylpentanoate hydro-lyase | 2_3-Dihydroxy-3-methylvalerate → H2O + 3MOP | cytosol | 4.2.1.9 | mmp0318 | -
3-Isopropylmalate:NAD+ oxidoreductase | NAD + 3-Isopropylmalate ⇌ H + NADH + 2-isopropyl-3-oxosuccinate | cytosol | 1.1.1.85 | mmp0539 | -
L-threonine ammonia-lyase | L-Threonine → NH3 + 2-Oxobutyrate | cytosol | 4.3.1.19 | - | -